Pathway: beta-Alanine metabolism - Selenomonas sp. TAMA-11512
KEGG pathway selm00410
Organism: Selenomonas sp. TAMA-11512 (Prokaryotes > Bacteria > other Bacillota > Selenomonas)
Genes are placed on KEGG's reference pathway by orthology. The organism may not use every step.
Only part of this genome's gene assignments is listed here.
Class: Metabolism > Metabolism of other amino acids

[Reactions]
  beta-Alanine <=> 3-Oxopropanoate. beta-Alanine + 2-Oxoglutarate <=> 3-Oxopropanoate + L-Glutamate (R00908, EC 2.6.1.19). Catalysed by 4-aminobutyrate aminotransferase: TAMA11512_08480.
